One subsystem of Generated by homology with MetaCyc database (JunGeng/Microbiota-D3), a genome-scale metabolic model of Streptococcus constellatus subsp. constellatus: 5 reactions and 5 genes.

reaction | equation | compartment | EC | gene rule | PMID
glycerol-3-phosphate dehydrogenase | glycerone phosphate + NADH-P-OR-NOP + H+ => sn-glycerol 3-phosphate + NAD(P)+ | system | 1.1.1.94 | I6J13_RS06050 [WP_006270605.1] | -
acyl phosphate:glycerol-3-phosphate acyltransferase | Acyl-Phosphates + sn-glycerol 3-phosphate => ACYL-SN-GLYCEROL-3P + phosphate | system | - | plsY [WP_006269574.1] | -
1-acylglycerol-3-phosphate acyltransferase;lysophosphatidate acyltransferase;acyl-[acp]:1-acyl-sn-glycerol-3-phosphate 2-O-acyltransferase;1-acyl-sn-gylcerol-3-phosphate acyl transferase | Acyl-[acyl-carrier protein] + ACYL-SN-GLYCEROL-3P => Acyl carrier protein + 1-acyl-2-hexadecenoyl-sn-glycero-3-phosphate | system | 2.3.1.51 | I6J13_RS04140 [WP_022524507.1] | -
phosphate acyltransferase | Acyl-[acyl-carrier protein] + phosphate <=> Acyl carrier protein + Acyl-Phosphates | system | - | plsX [WP_006270084.1] | -
phosphatidate cytidylyltransferase;CTP:phosphatidate cytidyltransferase;CDP-diacylglycerol synthase | CTP + 1-acyl-2-hexadecenoyl-sn-glycero-3-phosphate + H+ => CDP-DAG + diphosphate | system | 2.7.7.41 | I6J13_RS05825 [WP_003070759.1] | -

Subsystem: CDP-diacylglycerol biosynthesis III